One subsystem of SRR9206302.asm1 (Gibbons-Lab/2021_microbiome_course_data), a genome-scale metabolic model of an organism or community that the file does not name: 13 reactions and 12 genes.
The model file names no subsystems; reactions are grouped by the subsystem or pathway that their identifiers have in BiGG, VMH, KEGG or MetaCyc, so a group may be only a fragment of its pathway.

1. Dihydroxy acid dehydratase  2 3 dihydroxy 3 methylpentanoate
   (R)-2,3-Dihydroxy-3-methylpentanoate -> R 2 Oxo 3 methylpentanoate + H2O  (cytosol)
   Genes: k141_35_32

2. Isoleucine dehydrogenase, EC 1.4.1.20, 1.4.1.9
   H2O + L-Isoleucine + NAD+ <-> R 2 Oxo 3 methylpentanoate + H+ + NADH + Ammonium  (cytosol)

3. Imidazole glycerol 3 phosphate synthase, EC 2.4.2.-, 4.1.3.-
   L-Glutamine + 5-[(5-phospho-1-deoxyribulos-1-ylamino)methylideneamino]-1-(5-phosphoribosyl)imidazole-4-carboxamide -> 5-Amino-1-(5-Phospho-D-ribosyl)imidazole-4-carboxamide + D-erythro-1-(Imidazol-4-yl)glycerol 3-phosphate + L-Glutamate + H+  (cytosol)
   Genes: k141_44_34 or (k141_44_32 and k141_44_34)

4. Imidazoleglycerol phosphate dehydratase, EC 4.2.1.19
   D-erythro-1-(Imidazol-4-yl)glycerol 3-phosphate -> H2O + 3-(Imidazol-4-yl)-2-oxopropyl phosphate  (cytosol)
   Genes: k141_44_31

5. Histidinol phosphate transaminase, EC 2.6.1.9
   L-Glutamate + 3-(Imidazol-4-yl)-2-oxopropyl phosphate <-> 2-Oxoglutarate + L-Histidinol phosphate  (cytosol)
   Genes: k141_44_30

6. Ornithine transaminase, EC 2.6.1.13
   2-Oxoglutarate + L Ornithine -> L-Glutamate 5-semialdehyde + L-Glutamate  (cytosol)
   Genes: k141_74_210

7. Imidazolonepropionase, EC 3.5.2.7
   4-Imidazolone-5-propanoate + H2O -> N-Formimidoyl-L-glutamate  (cytosol)
   Genes: k141_47_16

8. Ornithine carbamoyltransferase, EC 2.1.3.3
   Carbamoyl phosphate + L Ornithine <-> L-Citrulline + H+ + Phosphate  (cytosol)
   Genes: k141_1_46

9. Phosphoribosyl AMP cyclohydrolase, EC 3.5.4.19
   H2O + 1-(5-Phosphoribosyl)-AMP -> 1-(5-Phosphoribosyl)-5-[(5-phosphoribosylamino)methylideneamino]imidazole-4-carboxamide  (cytosol)
   Genes: k141_44_35

10. Tryptophanase  L cysteine, EC 4.4.1.1, 4.4.1.28, 4.4.1.8
   L-Cysteine + H2O -> Hydrogen sulfide + Ammonium + Pyruvate  (cytosol)
   Genes: k141_17_126

11. 2 keto 4 methylthiobutyrate transamination
   2-keto-4-methylthiobutyrate + L-Aspartate -> L-Methionine + Oxaloacetate  (cytosol)
   Genes: k141_47_40

12. L methionine S oxide reductase  H2O2
   Hydrogen peroxide + L-Methionine -> H2O + L Methionine S oxide  (cytosol)
   Genes: k141_47_17

13. L methionine S oxide reductase  trdrd, EC 1.8.4.13, 1.8.4.14
   L Methionine S oxide + Reduced thioredoxin -> H2O + L-Methionine + Oxidized thioredoxin  (cytosol)
   Genes: k141_47_17

Subsystem: Amino acids and related molecules